A KEGG organism pathway
Organism: Wolffia australiana (Eukaryotes > Plants > Monocots > Alismatales)
Projected from a reference pathway through KEGG orthologs, so not all of it need apply to this organism.
Only part of this genome's gene assignments is listed here. (part 3 of 3)

Further reactions:
CMP <=> Cytidine. dUTP + Cytidine <=> dUDP + CMP (R02372). Catalysed by uridine kinase: LOC144708207, LOC144709148, LOC144710935.
Cadaverine <=> 5-Aminopentanal. Cadaverine + H2O + Oxygen <=> 5-Aminopentanal + Ammonia + Hydrogen peroxide (R06740, EC 1.4.3.21). Catalysed by primary-amine oxidase: LOC144704154 (144704154).
L-Serine <=> D-Serine (R00589, EC 5.1.1.18). Catalysed by serine racemase: SR (144712066).
Chlorophyllide <=> Chlorophyll a. Chlorophyll a + H2O <=> Chlorophyllide + Phytol (R05618, EC 3.1.1.14). Catalysed by chlorophyllase: LOC144702776 (144702776).
alpha-D-Ribose 1-phosphate <=> D-Ribose 5-phosphate (R01057, EC 5.4.2.2). Catalysed by phosphoglucomutase: LOC144713640, PGM.
UMP <=> Uridine. UTP + Uridine <=> UDP + UMP (R00967). Catalysed by uridine kinase: LOC144708207, LOC144709148, LOC144710935.
UMP <=> Uridine. GTP + Uridine <=> GDP + UMP (R00968, EC 2.7.1.48). Catalysed by uridine kinase: LOC144708207, LOC144709148, LOC144710935.
UMP <=> Uridine. ITP + Uridine <=> IDP + UMP (R00970). Catalysed by uridine kinase: LOC144708207, LOC144709148, LOC144710935.
UMP <=> Uridine. dGTP + Uridine <=> dGDP + UMP (R01880). Catalysed by uridine kinase: LOC144708207, LOC144709148, LOC144710935.
UMP <=> Uridine. dTTP + Uridine <=> dTDP + UMP (R02097). Catalysed by uridine kinase: LOC144708207, LOC144709148, LOC144710935.
UMP <=> Uridine. dCTP + Uridine <=> dCDP + UMP (R02327). Catalysed by uridine kinase: LOC144708207, LOC144709148, LOC144710935.
UMP <=> Uridine. dUTP + Uridine <=> dUDP + UMP (R02332). Catalysed by uridine kinase: LOC144708207, LOC144709148, LOC144710935.
Inositol 1-phosphate <=> myo-Inositol. Inositol 1-phosphate + H2O <=> myo-Inositol + Orthophosphate (R01185, EC 3.1.3.25). Catalysed by inositol-phosphate phosphatase / L-galactose 1-phosphate phosphatase: VTC4.
1-Phosphatidyl-D-myo-inositol <=> 1-Phosphatidyl-1D-myo-inositol 3-phosphate. ATP + 1-Phosphatidyl-D-myo-inositol <=> ADP + 1-Phosphatidyl-1D-myo-inositol 3-phosphate (R03362, EC 2.7.1.137). Catalysed by phosphatidylinositol 3-kinase: VPS34 (144703168).
1-Phosphatidyl-D-myo-inositol <=> 1-Phosphatidyl-1D-myo-inositol 4-phosphate. 1-Phosphatidyl-1D-myo-inositol 4-phosphate + H2O <=> 1-Phosphatidyl-D-myo-inositol + Orthophosphate (R11680, EC 3.1.3.-). Catalysed by phosphatidylinositol 4-phosphatase: SAC8 (144706128), LOC144716988 (144716988).
(GlcN)1 (Ino(acyl)-P)1 (Man)4 (EtN)1 (P)1 <=> (GlcN)1 (Ino(acyl)-P)1 (Man)4 (EtN)2 (P)2. Phosphatidylethanolamine + G00140 <=> 1,2-Diacyl-sn-glycerol + G00141 (R05923, EC 2.7.-.-). Catalysed by GPI ethanolamine phosphate transferase 2/3 subunit F: LOC144717018.
(GlcN)1 (Ino(acyl)-P)1 (Man)4 (EtN)2 (P)2 <=> (GlcN)1 (Ino(acyl)-P)1 (Man)4 (EtN)3 (P)3. Phosphatidylethanolamine + G00141 <=> 1,2-Diacyl-sn-glycerol + G00151 (R05924, EC 2.7.-.-). Catalysed by GPI ethanolamine phosphate transferase 2/3 subunit F: LOC144717018.
Menaquinone <=> Menaquinol. Menaquinone + H+ + NADH <=> Menaquinol + NAD+ (R02964, EC 1.6.5.2). Catalysed by NAD(P)H dehydrogenase (quinone): LOC144707664 (144707664).
L-Homocysteine <=> L-Methionine. S-Methyl-L-methionine + L-Homocysteine <=> 2 L-Methionine (R11063, EC 2.1.1.10). Catalysed by homocysteine S-methyltransferase: LOC144707742 (144707742), HMT-1 (144713850).
Sucrose <=> D-Glucose + D-Fructose. Sucrose + H2O <=> D-Fructose + D-Glucose (R00801, EC 3.2.1.26). Catalysed by beta-fructofuranosidase: LOC144705332 (144705332), LOC144705396 (144705396), A/N-INVA (144713226), LOC144716292 (144716292).
UDP-glucose <=> alpha,alpha'-Trehalose 6-phosphate. UDP-glucose + alpha-D-Glucose 6-phosphate <=> UDP + alpha,alpha'-Trehalose 6-phosphate (R02737, EC 2.4.1.15). Catalysed by trehalose 6-phosphate synthase/phosphatase: LOC144700662 (144700662), LOC144700672 (144700672), TPS7 (144701326), TPS1 (144703045), LOC144712735 (144712735), LOC144713610 (144713610).
alpha,alpha'-Trehalose 6-phosphate <=> alpha,alpha-Trehalose. alpha,alpha'-Trehalose 6-phosphate + H2O <=> alpha,alpha-Trehalose + Orthophosphate (R02778, EC 3.1.3.12). Catalysed by trehalose 6-phosphate synthase/phosphatase: LOC144700662, LOC144700672, TPS7, TPS1, LOC144712735, LOC144713610.
Cellobiose <=> D-Glucose. Cellobiose + H2O <=> 2 D-Glucose (R00306, EC 3.2.1.21). Catalysed by beta-glucosidase: BGLU40, BGLU42.
Cellodextrin <=> Cellobiose. Cellodextrin + (n-2) H2O <=> (n-2) D-Glucose + Cellobiose (R02887, EC 3.2.1.21). Catalysed by beta-glucosidase: BGLU40, BGLU42.
beta-D-Glucoside <=> D-Glucose. beta-D-Glucoside + H2O <=> D-Glucose + ROH (R03527, EC 3.2.1.21). Catalysed by beta-glucosidase: BGLU40, BGLU42.
UDP-glucuronate <=> UDP-apiose. UDP-glucuronate <=> UDP-apiose + CO2 (R01386). Catalysed by UDP-apiose/xylose synthase: LOC144705133.
3-Hydroxyanthranilate <=> Cinnavalininate. 2 3-Hydroxyanthranilate + 4 Oxygen <=> Cinnavalininate + 2 Superoxide + 2 Hydrogen peroxide + 2 H+ (R02670, EC 1.11.1.6). Catalysed by catalase: LOC144712350 (144712350).
Nicotinate D-ribonucleoside <=> Nicotinate. Nicotinate D-ribonucleoside + H2O <=> Nicotinate + D-Ribose (R10046, EC 3.2.2.3). Catalysed by uridine nucleosidase: URH1, URH2.
dGDP <=> dGTP. dGTP + Pyruvate <=> dGDP + Phosphoenolpyruvate (R01858, EC 2.7.1.40). Catalysed by pyruvate kinase: PKP-BETA1, LOC144705309, LOC144705369, PKP-ALPHA, LOC144708416, LOC144710381, LOC144710924, LOC144717121.
Ascorbate <=> Monodehydroascorbate. NAD+ + 2 Ascorbate <=> NADH + 2 Monodehydroascorbate + H+ (R00095, EC 1.6.5.4). Catalysed by monodehydroascorbate reductase (NADH): LOC144716198 (144716198).
Ascorbate <=> Dehydroascorbate. Ascorbate + Hydrogen peroxide <=> Dehydroascorbate + 2 H2O (R00644, EC 1.11.1.11). Catalysed by L-ascorbate peroxidase: LOC144702202 (144702202), LOC144710323 (144710323), TAPX (144716037).
Ascorbate <=> Monodehydroascorbate. 2 Ascorbate + Hydrogen peroxide <=> 2 Monodehydroascorbate + 2 H2O (R09540, EC 1.11.1.11). Catalysed by L-ascorbate peroxidase: LOC144702202, LOC144710323, TAPX.
Biotin <=> Biotinyl-5'-AMP. ATP + Biotin <=> Diphosphate + Biotinyl-5'-AMP (R01074, EC 6.3.4.10, 6.3.4.11, 6.3.4.15, 6.3.4.9). Catalysed by biotin---protein ligase: LOC144713741 (144713741).
Biotinyl-5'-AMP <=> Holo-[carboxylase]. Biotinyl-5'-AMP + Apo-[carboxylase] <=> AMP + Holo-[carboxylase] (R05145, EC 6.3.4.10, 6.3.4.11, 6.3.4.15, 6.3.4.9). Catalysed by biotin---protein ligase: LOC144713741.
Urea <=> HCO3-. Urea + 2 H2O <=> HCO3- + 2 Ammonia (R13420, EC 3.5.1.5). Catalysed by urease: URE (144705304).
HCO3- <=> CO2. HCO3- + H+ <=> CO2 + H2O (R10092, EC 4.2.1.1). Catalysed by carbonic anhydrase: LOC144716300 (144716300).
Starch <=> Dextrin. Starch <=> Dextrin + Maltose (R02112, EC 3.2.1.2). Catalysed by beta-amylase: LOC144700021 (144700021), LOC144701205 (144701205), LOC144707938 (144707938), LOC144709991 (144709991), LOC144715358 (144715358).
Maltodextrin <=> Maltose. Maltodextrin + H2O <=> Maltose (R11262, EC 3.2.1.2). Catalysed by beta-amylase: LOC144700021, LOC144701205, LOC144707938, LOC144709991, LOC144715358.
Maltose <=> D-Glucose. Amylose + n D-Glucose <=> n Maltose (R05196, EC 2.4.1.25). Catalysed by 4-alpha-glucanotransferase: DPE1, DPE2.
O-Acetyl-L-serine <=> S-Sulfo-L-cysteine. O-Acetyl-L-serine + Thiosulfate <=> S-Sulfo-L-cysteine + Acetate (R03132, EC 2.5.1.144). Catalysed by S-sulfo-L-cysteine synthase (O-acetyl-L-serine-dependent): LOC144714473 (144714473).
Tyramine <=> 4-Hydroxyphenylacetaldehyde. Tyramine + H2O + Oxygen <=> 4-Hydroxyphenylacetaldehyde + Ammonia + Hydrogen peroxide (R02382, EC 1.4.3.21). Catalysed by primary-amine oxidase: LOC144704154.
Very-long-chain acyl-CoA <=> Very-long-chain trans-2,3-dehydroacyl-CoA. Very-long-chain acyl-CoA + NADP+ <=> Very-long-chain trans-2,3-dehydroacyl-CoA + NADPH + H+ (R10828, EC 1.3.1.93). Catalysed by very-long-chain enoyl-CoA reductase: CER10 (144706427).
1,3-Diaminopropane <=> 3-Aminopropanal. 1,3-Diaminopropane + Oxygen + H2O <=> 3-Aminopropanal + Ammonia + Hydrogen peroxide (R03139, EC 1.4.3.21). Catalysed by primary-amine oxidase: LOC144704154.
(S)-4-Hydroxymandelonitrile <=> Dhurrin. Dhurrin + H2O <=> (S)-4-Hydroxymandelonitrile + beta-D-Glucose (R10035, EC 3.2.1.21). Catalysed by beta-glucosidase: BGLU40, BGLU42.
S-(Hydroxymethyl)glutathione <=> S-Formylglutathione. S-(Hydroxymethyl)glutathione + NAD+ <=> S-Formylglutathione + NADH + H+ (R06983, EC 1.1.1.284). Catalysed by S-(hydroxymethyl)glutathione dehydrogenase / alcohol dehydrogenase: HOT5.
Dopamine <=> 3,4-Dihydroxyphenylacetaldehyde. Dopamine + H2O + Oxygen <=> 3,4-Dihydroxyphenylacetaldehyde + Ammonia + Hydrogen peroxide (R04300, EC 1.4.3.21). Catalysed by primary-amine oxidase: LOC144704154.
5-Oxoproline <=> L-Glutamate. ATP + 5-Oxoproline + 2 H2O <=> ADP + Orthophosphate + L-Glutamate (R00251, EC 3.5.2.9). Catalysed by 5-oxoprolinase (ATP-hydrolysing): OXP1 (144712826).
Propanoate <=> Propanoyl-CoA. ATP + Propanoate + CoA <=> AMP + Diphosphate + Propanoyl-CoA (R00925, EC 6.2.1.1). Catalysed by acetyl-CoA synthetase: ACS.
1D-myo-Inositol 1,4-bisphosphate <=> myo-Inositol 4-phosphate. 1D-myo-Inositol 1,4-bisphosphate + H2O <=> myo-Inositol 4-phosphate + Orthophosphate (R03393, EC 3.1.3.57). Catalysed by 3'(2'), 5'-bisphosphate nucleotidase / inositol polyphosphate 1-phosphatase: LOC144716169.
myo-Inositol 4-phosphate <=> myo-Inositol. myo-Inositol 4-phosphate + H2O <=> myo-Inositol + Orthophosphate (R01186, EC 3.1.3.25). Catalysed by inositol-phosphate phosphatase / L-galactose 1-phosphate phosphatase: VTC4.
D-myo-Inositol 1,4,5-trisphosphate <=> 1D-myo-Inositol 1,3,4,5-tetrakisphosphate. 1D-myo-Inositol 1,3,4,5-tetrakisphosphate + H2O <=> D-myo-Inositol 1,4,5-trisphosphate + Orthophosphate (R03434, EC 3.1.3.62). Catalysed by multiple inositol-polyphosphate phosphatase / 2,3-bisphosphoglycerate 3-phosphatase: LOC144706312.
1D-myo-Inositol 1,3,4,5-tetrakisphosphate <=> 1D-myo-Inositol 1,3,4-trisphosphate. ATP + 1D-myo-Inositol 1,3,4-trisphosphate <=> ADP + 1D-myo-Inositol 1,3,4,5-tetrakisphosphate (R03428, EC 2.7.1.159). Catalysed by inositol-1,3,4-trisphosphate 5/6-kinase / inositol-tetrakisphosphate 1-kinase: LOC144707358, LOC144710417, LOC144711976.
N-Methylputrescine <=> 1-Methylpyrrolinium. N-Methylputrescine + Oxygen + H+ <=> 1-Methylpyrrolinium + Hydrogen peroxide + Ammonia (R04027, EC 1.4.3.21). Catalysed by primary-amine oxidase: LOC144704154.
3,4-Dihydroxymandelaldehyde <=> 3,4-Dihydroxyphenylethyleneglycol. 3,4-Dihydroxyphenylethyleneglycol + NAD+ <=> 3,4-Dihydroxymandelaldehyde + NADH + H+ (R04880, EC 1.1.1.1). Catalysed by S-(hydroxymethyl)glutathione dehydrogenase / alcohol dehydrogenase: HOT5; alcohol dehydrogenase class-P: LOC144705186 (144705186), LOC144705518 (144705518), LOC144705561 (144705561), LOC144706023 (144706023), LOC144710665 (144710665), LOC144716973 (144716973).
3'-Phosphoadenylyl sulfate <=> Adenylyl sulfate. 3'-Phosphoadenylyl sulfate + H2O <=> Adenylyl sulfate + Orthophosphate (R00508, EC 3.1.3.7). Catalysed by 3'(2'), 5'-bisphosphate nucleotidase / inositol polyphosphate 1-phosphatase: LOC144716169.
Raffinose <=> Sucrose. Raffinose + H2O <=> D-Galactose + Sucrose (R01103, EC 3.2.1.22). Catalysed by alpha-galactosidase: LOC144707174 (144707174), LOC144715477 (144715477).
Raffinose <=> Melibiose. Raffinose + H2O <=> Melibiose + D-Fructose (R02410, EC 3.2.1.26). Catalysed by beta-fructofuranosidase: LOC144705332, LOC144705396, A/N-INVA, LOC144716292.
Melibiose <=> D-Glucose. Melibiose + H2O <=> D-Galactose + D-Glucose (R01101, EC 3.2.1.22). Catalysed by alpha-galactosidase: LOC144707174, LOC144715477.
Stachyose <=> D-Gal alpha 1->6D-Gal alpha 1->6D-Glucose. Stachyose + H2O <=> D-Gal alpha 1->6D-Gal alpha 1->6D-Glucose + D-Fructose (R03635, EC 3.2.1.26). Catalysed by beta-fructofuranosidase: LOC144705332, LOC144705396, A/N-INVA, LOC144716292.
D-Gal alpha 1->6D-Gal alpha 1->6D-Glucose <=> D-Galactose. D-Gal alpha 1->6D-Gal alpha 1->6D-Glucose + H2O <=> D-Galactose + Melibiose (R05549, EC 3.2.1.22). Catalysed by alpha-galactosidase: LOC144707174, LOC144715477.
Raffinose <=> Stachyose. Stachyose + H2O <=> Raffinose + D-Galactose (R03634, EC 3.2.1.22). Catalysed by alpha-galactosidase: LOC144707174, LOC144715477.
1-Organyl-2-lyso-sn-glycero-3-phosphocholine <=> 1-Radyl-2-acyl-sn-glycero-3-phosphocholine. 1-Radyl-2-acyl-sn-glycero-3-phosphocholine + H2O <=> 1-Organyl-2-lyso-sn-glycero-3-phosphocholine + Carboxylate (R07387, EC 3.1.1.4). Catalysed by secretory phospholipase A2: PLA2-ALPHA.
1,2-Diacyl-sn-glycerol <=> Triacylglycerol. Phospholipid + 1,2-Diacyl-sn-glycerol <=> Lysophospholipid + Triacylglycerol (R05333, EC 2.3.1.158). Catalysed by phospholipid:diacylglycerol acyltransferase: PDAT (144711044).
Lactosylceramide <=> Globotriaosylceramide. H2O + Globotriaosylceramide <=> D-Galactose + Lactosylceramide (R05961, EC 3.2.1.22). Catalysed by alpha-galactosidase: LOC144707174, LOC144715477.
Pectate <=> 4-(4-Deoxy-alpha-D-gluc-4-enuronosyl)-D-galacturonate. Pectate <=> 4-(4-Deoxy-alpha-D-gluc-4-enuronosyl)-D-galacturonate + Pectate (R02361, EC 4.2.2.2). Catalysed by pectate lyase: LOC144699912 (144699912), LOC144700109 (144700109), LOC144701465 (144701465), LOC144703791 (144703791), LOC144705582 (144705582), LOC144706405 (144706405), LOC144709806 (144709806), LOC144710234 (144710234), LOC144711617 (144711617), LOC144713187 (144713187).
Phosphatidylethanolamine <=> Phosphatidate. Phosphatidylethanolamine + H2O <=> Ethanolamine + Phosphatidate (R02051, EC 3.1.4.4). Catalysed by phospholipase D3/4: LOC144708367.
D-Glucose 6-phosphate <=> D-Glucose. ATP + D-Glucose <=> ADP + D-Glucose 6-phosphate (R00299, EC 2.7.1.1). Catalysed by hexokinase: LOC144702441.
D-Glucose 6-phosphate <=> 1D-myo-Inositol 3-phosphate (R07324, EC 5.5.1.4). Catalysed by myo-inositol-1-phosphate synthase: LOC144704928 (144704928).
Cys-Gly <=> Glycine + L-Cysteine. Cys-Gly + H2O <=> L-Cysteine + Glycine (R00899, EC 3.4.11.1). Catalysed by leucyl aminopeptidase: LOC144712932 (144712932).
R-S-Cysteinylglycine <=> S-Substituted L-cysteine. R-S-Cysteinylglycine + H2O <=> S-Substituted L-cysteine + Glycine (R04951, EC 3.4.11.1). Catalysed by leucyl aminopeptidase: LOC144712932.
Glutathione disulfide <=> Glutathione. 2 Glutathione + NADP+ <=> Glutathione disulfide + NADPH + H+ (R00115, EC 1.8.1.7). Catalysed by glutathione reductase (NADPH): GR (144707430), LOC144710175 (144710175).
Glutathione disulfide <=> Glutathione. 2 Glutathione + ROOH <=> Glutathione disulfide + H2O + ROH (R12578, EC 1.11.1.27). Catalysed by peroxiredoxin 6: PER1.
Dolichyl diphosphate <=> Dolichyl phosphate. Dolichyl diphosphate + H2O <=> Dolichyl phosphate + Orthophosphate (R01004, EC 3.6.1.43). Catalysed by dolichyldiphosphatase: LPPGAMMA (144705997).
Formamide <=> Ammonia. Formamide + H2O <=> Formate + Ammonia (R00524, EC 3.5.1.49). Catalysed by formamidase: LOC144702262 (144702262).
L-Asparagine <=> L-Aspartate. ATP + L-Aspartate + L-Glutamine + H2O <=> AMP + Diphosphate + L-Asparagine + L-Glutamate (R00578, EC 6.3.5.4). Catalysed by asparagine synthase (glutamine-hydrolysing): LOC144701775 (144701775), LOC144706192 (144706192), LOC144706226 (144706226).
Ethanol <=> Acetaldehyde. Ethanol + NAD+ <=> Acetaldehyde + NADH + H+ (R00754, EC 1.1.1.1). Catalysed by S-(hydroxymethyl)glutathione dehydrogenase / alcohol dehydrogenase: HOT5; alcohol dehydrogenase class-P: LOC144705186, LOC144705518, LOC144705561, LOC144706023, LOC144710665, LOC144716973.
2-(alpha-Hydroxyethyl)thiamine diphosphate <=> Acetaldehyde. Acetaldehyde + Thiamin diphosphate <=> 2-(alpha-Hydroxyethyl)thiamine diphosphate (R00755, EC 4.1.1.1). Catalysed by pyruvate decarboxylase: LOC144707186 (144707186), LOC144715828 (144715828), LOC144715833 (144715833).
Sucrose 6'-phosphate <=> UDP-glucose. UDP-glucose + D-Fructose 6-phosphate <=> UDP + Sucrose 6'-phosphate (R00766, EC 2.4.1.14). Catalysed by sucrose-phosphate synthase: LOC144702535 (144702535), LOC144704536 (144704536), LOC144716009 (144716009).
Dolichyl phosphate D-mannose <=> GDP-mannose + Dolichyl phosphate. GDP-mannose + Dolichyl phosphate <=> GDP + Dolichyl phosphate D-mannose (R01009, EC 2.4.1.83). Catalysed by dolichol phosphate-mannose biosynthesis regulatory protein: DPMS2.
L-Asparagine <=> 3-Cyano-L-alanine. L-Asparagine <=> 3-Cyano-L-alanine + H2O (R01267, EC 3.5.5.4, 4.2.1.65). Catalysed by beta-cyano-L-alanine hydratase/nitrilase: LOC144710160.
Nicotinamide-beta-riboside <=> Nicotinamide. Nicotinamide-beta-riboside + H2O <=> Nicotinamide + D-Ribose (R01273, EC 3.2.2.3). Catalysed by uridine nucleosidase: URH1, URH2.
Butanoic acid <=> Butanoyl-CoA. ATP + Butanoic acid + CoA <=> AMP + Diphosphate + Butanoyl-CoA (R01176, EC 6.2.1.2). Catalysed by acetate/butyrate---CoA ligase: AAE7.
D-Glucosamine <=> D-Glucosamine 6-phosphate. ATP + D-Glucosamine <=> ADP + D-Glucosamine 6-phosphate (R01961, EC 2.7.1.1). Catalysed by hexokinase: LOC144702441.
Arachidonate <=> Phosphatidylcholine. Phosphatidylcholine + H2O <=> 1-Acyl-sn-glycero-3-phosphocholine + Arachidonate (R01317, EC 3.1.1.4). Catalysed by secretory phospholipase A2: PLA2-ALPHA.
Cinnamaldehyde <=> Cinnamoyl-CoA. Cinnamaldehyde + CoA + NADP+ <=> Cinnamoyl-CoA + NADPH + H+ (R02506, EC 1.2.1.44). Catalysed by cinnamoyl-CoA reductase: CCR1, LOC144715551.
(R)-S-Lactoylglutathione <=> Methylglyoxal. (R)-S-Lactoylglutathione <=> Glutathione + Methylglyoxal (R02530, EC 4.4.1.5). Catalysed by lactoylglutathione lyase: LOC144707800 (144707800).
N-Trimethyl-2-aminoethylphosphonate <=> CMP-N-trimethyl-2-aminoethylphosphonate. CTP + N-Trimethyl-2-aminoethylphosphonate <=> Diphosphate + CMP-N-trimethyl-2-aminoethylphosphonate (R02590, EC 2.7.7.15). Catalysed by choline-phosphate cytidylyltransferase: LOC144704644.
Leukotriene B4 <=> Leukotriene A4. Leukotriene A4 + H2O <=> Leukotriene B4 (R03057, EC 3.3.2.6). Catalysed by leukotriene-A4 hydrolase: LOC144702071 (144702071).
1D-myo-Inositol 3,4,5,6-tetrakisphosphate <=> 1D-myo-Inositol 1,3,4,5,6-pentakisphosphate. ATP + 1D-myo-Inositol 3,4,5,6-tetrakisphosphate <=> ADP + 1D-myo-Inositol 1,3,4,5,6-pentakisphosphate (R03479, EC 2.7.1.134). Catalysed by inositol-1,3,4-trisphosphate 5/6-kinase / inositol-tetrakisphosphate 1-kinase: LOC144707358, LOC144710417, LOC144711976.
Linoleate <=> Phosphatidylcholine. Phosphatidylcholine + H2O <=> 1-Acyl-sn-glycero-3-phosphocholine + Linoleate (R07064, EC 3.1.1.4). Catalysed by secretory phospholipase A2: PLA2-ALPHA.
Glutaminyl-tRNA <=> L-Glutamine. ATP + L-Glutamine + tRNA(Gln) <=> AMP + Diphosphate + Glutaminyl-tRNA (R03652, EC 6.1.1.18). Catalysed by glutaminyl-tRNA synthetase: OVA9 (144700558).
Aminoacetone <=> Methylglyoxal. Aminoacetone + H2O + Oxygen <=> Methylglyoxal + Ammonia + Hydrogen peroxide (R02529, EC 1.4.3.21). Catalysed by primary-amine oxidase: LOC144704154.
Phylloquinone <=> Phylloquinol. Phylloquinone + NADH + H+ <=> Phylloquinol + NAD+ (R03816, EC 1.6.5.2). Catalysed by NAD(P)H dehydrogenase (quinone): LOC144707664.
Tryparedoxin <=> Tryparedoxin disulfide. 2'-Deoxyribonucleoside diphosphate + Tryparedoxin disulfide + H2O <=> Ribonucleoside diphosphate + Tryparedoxin (R08363, EC 1.17.4.1). Catalysed by ribonucleoside-diphosphate reductase subunit M2: TSO2.
alpha-D-Galactosyl-(1->4)-beta-D-galactosyl-(1->4)-beta-D-glucosyl-(1<->1)-ceramide <=> Lactosylceramide. alpha-D-Galactosyl-(1->4)-beta-D-galactosyl-(1->4)-beta-D-glucosyl-(1<->1)-ceramide + H2O <=> D-Galactose + Lactosylceramide (R03618, EC 3.2.1.22). Catalysed by alpha-galactosidase: LOC144707174, LOC144715477.
O-1-Alk-1-enyl-2-acyl-sn-glycero-3-phosphoethanolamine <=> 2-Acyl-1-(1-alkenyl)-sn-glycero-3-phosphate. O-1-Alk-1-enyl-2-acyl-sn-glycero-3-phosphoethanolamine + H2O <=> 2-Acyl-1-(1-alkenyl)-sn-glycero-3-phosphate + Ethanolamine (R07385, EC 3.1.4.4). Catalysed by phospholipase D3/4: LOC144708367.
L-Selenocystathionine <=> Selenohomocysteine. L-Selenocystathionine + H2O <=> Selenohomocysteine + Ammonia + Pyruvate (R04941, EC 4.4.1.13). Catalysed by cysteine-S-conjugate beta-lyase: CBL.
Selenohomocysteine <=> L-Selenomethionine. Selenohomocysteine + 5-Methyltetrahydropteroyltri-L-glutamate <=> L-Selenomethionine + Tetrahydropteroyltri-L-glutamate (R09365, EC 2.1.1.14). Catalysed by 5-methyltetrahydropteroyltriglutamate--homocysteine methyltransferase: LOC144707209, LOC144711633, LOC144711877.
trans-3-Chloroallyl aldehyde <=> trans-3-Chloro-2-propene-1-ol. trans-3-Chloro-2-propene-1-ol + NAD+ <=> trans-3-Chloroallyl aldehyde + NADH + H+ (R05233, EC 1.1.1.1). Catalysed by S-(hydroxymethyl)glutathione dehydrogenase / alcohol dehydrogenase: HOT5.
cis-3-Chloroallyl aldehyde <=> cis-3-Chloro-2-propene-1-ol. cis-3-Chloro-2-propene-1-ol + NAD+ <=> cis-3-Chloroallyl aldehyde + NADH + H+ (R05234, EC 1.1.1.1). Catalysed by S-(hydroxymethyl)glutathione dehydrogenase / alcohol dehydrogenase: HOT5.
Leucocyanidin <=> Taxifolin. Leucocyanidin + NADP+ <=> Taxifolin + NADPH + H+ (R03636, EC 1.1.1.219). Catalysed by bifunctional dihydroflavonol 4-reductase/flavanone 4-reductase: LOC144715284.
1-(1-Alkenyl)-sn-glycero-3-phosphoethanolamine <=> O-1-Alk-1-enyl-2-acyl-sn-glycero-3-phosphoethanolamine. O-1-Alk-1-enyl-2-acyl-sn-glycero-3-phosphoethanolamine + H2O <=> 1-(1-Alkenyl)-sn-glycero-3-phosphoethanolamine + Carboxylate (R07379, EC 3.1.1.4). Catalysed by secretory phospholipase A2: PLA2-ALPHA.
Chlorophyll b <=> Chlorophyllide b. Chlorophyll b + H2O <=> Chlorophyllide b + Phytol (R09068, EC 3.1.1.14). Catalysed by chlorophyllase: LOC144702776.
7(1)-Hydroxychlorophyll a <=> Chlorophyll a. 7(1)-Hydroxychlorophyll a + 2 Reduced ferredoxin + 2 H+ <=> Chlorophyll a + 2 Oxidized ferredoxin + H2O (R09071, EC 1.17.7.2). Catalysed by 7-hydroxymethyl chlorophyll a reductase: HCAR (144710100).
Linamarin <=> Acetone cyanohydrin. Linamarin + H2O <=> Acetone cyanohydrin + beta-D-Glucose (R10040, EC 3.2.1.21). Catalysed by beta-glucosidase: BGLU40, BGLU42.
(S)-2-Aminobutanoate <=> gamma-L-Glutamyl-L-2-aminobutyrate. ATP + L-Glutamate + (S)-2-Aminobutanoate <=> ADP + Orthophosphate + gamma-L-Glutamyl-L-2-aminobutyrate (R10993, EC 6.3.2.2). Catalysed by glutamate---cysteine ligase: GSH1.
C22966 <=> C22967. C22966 + H2O <=> C22967 + Unsaturated fatty acid (R13395, EC 3.1.1.-). Catalysed by post-GPI attachment to proteins factor 3: LOC144711609.
Acyl-[acyl-carrier protein] + Malonyl-[acyl-carrier protein] <=> 3-Oxoacyl-[acyl-carrier protein] + CO2 + Acyl-carrier protein (R02768, EC 2.3.1.179). Catalysed by 3-oxoacyl-[acyl-carrier-protein] synthase II: FAB1, KASI.

Other genes on the map:
LOC144700209 (144700209): ubiquinol-cytochrome c reductase cytochrome c1 subunit [K00413]
LOC144706104 (144706104): ubiquinol-cytochrome c reductase subunit 6 [K00416]
LOC144716204 (144716204): ubiquinol-cytochrome c reductase subunit 6 [K00416]
LOC144705641 (144705641): ubiquinol-cytochrome c reductase subunit 9 [K00419]
atpH (11030529): F-type H+-transporting ATPase subunit c [K02110]
atpA (11030527): F-type H+/Na+-transporting ATPase subunit alpha [K02111; EC 7.1.2.2, 7.2.2.1]
atpE (11030563): F-type H+-transporting ATPase subunit epsilon [K02114]
LOC144701347 (144701347): F-type H+-transporting ATPase subunit beta [K02133; EC 7.1.2.2]
LOC144702902 (144702902): F-type H+-transporting ATPase subunit beta [K02133; EC 7.1.2.2]
LOC144710205 (144710205): F-type H+-transporting ATPase subunit delta [K02134]
LOC144705409 (144705409): F-type H+-transporting ATPase subunit epsilon [K02135]
ATP3 (144714315): F-type H+-transporting ATPase subunit gamma [K02136]
LOC144701116 (144701116): F-type H+-transporting ATPase subunit g [K02140]
LOC144712859 (144712859): V-type H+-transporting ATPase subunit H [K02144]
LOC144712970 (144712970): V-type H+-transporting ATPase subunit H [K02144]
LOC144700556 (144700556): V-type H+-transporting ATPase subunit d [K02146]
LOC144703433 (144703433): V-type H+-transporting ATPase subunit B [K02147]
LOC144703358 (144703358): V-type H+-transporting ATPase subunit E [K02150]
LOC144707758 (144707758): V-type H+-transporting ATPase subunit E [K02150]
VHA-A1 (144715541): V-type H+-transporting ATPase subunit a [K02154]
LOC144716605 (144716605): V-type H+-transporting ATPase subunit a [K02154]
LOC144708812 (144708812): cytochrome c oxidase subunit 6b [K02267]
petA (11030570): apocytochrome f [K02634]
petB (11030588): cytochrome b6 [K02635]
petD (11030589): cytochrome b6-f complex subunit 4 [K02637]
LOC144707329 (144707329): photosystem I subunit II [K02692]
psaJ (11030579): photosystem I subunit IX [K02697]
psbC (11030543): photosystem II CP43 chlorophyll apoprotein [K02705]
psbF (11030573): photosystem II cytochrome b559 subunit beta [K02708]
psbT (11030585): photosystem II PsbT protein [K02718]
LOC144701667 (144701667): V-type H+-transporting ATPase 21kDa proteolipid subunit [K03661]
LOC144710267 (144710267): NADH dehydrogenase (ubiquinone) 1 alpha subcomplex subunit 8 [K03952]
LOC144710315 (144710315): NADH dehydrogenase (ubiquinone) 1 beta subcomplex subunit 10 [K03966]
LOC144716166 (144716166): cytochrome c [K08738]
LHCA2 (144705203): light-harvesting complex I chlorophyll a/b binding protein 2 [K08908]
LHCA3 (144704559): light-harvesting complex I chlorophyll a/b binding protein 3 [K08909]
LOC144707040 (144707040): light-harvesting complex II chlorophyll a/b binding protein 2 [K08913]
LHCB3 (144700896): light-harvesting complex II chlorophyll a/b binding protein 3 [K08914]
LHCB6 (144705017): light-harvesting complex II chlorophyll a/b binding protein 6 [K08917]
LOC144710387 (144710387): NADH dehydrogenase (ubiquinone) 1 alpha subcomplex subunit 12 [K11352]
LOC144700258 (144700258): NADH dehydrogenase (ubiquinone) 1 alpha subcomplex subunit 13 [K11353]
LOC144703213 (144703213): prenylcysteine alpha-carboxyl methylesterase [K15889; EC 3.1.1.-]
LOC144703254 (144703254): membrane-bound O-acyltransferase GUP1_2 [K25162]

The pathway described above: Metabolic pathways - Wolffia australiana
KEGG pathway wau01100

Modules complete in this genome:
C10-C20 isoprenoid biosynthesis, plants (M00366)
De novo purine biosynthesis, PRPP + glutamine => IMP (M00048)
beta-Oxidation, acyl-CoA synthesis (M00086)
NAD(P)H:quinone oxidoreductase, chloroplasts and cyanobacteria (M00145)
Citrate cycle, first carbon oxidation, oxaloacetate => 2-oxoglutarate (M00010)
PRPP biosynthesis, ribose-5P => PRPP (M00005)
Assimilatory nitrate reduction, nitrate => ammonia (M00531)
Isoleucine biosynthesis, threonine => 2-oxobutanoate => isoleucine (M00570)
F-type ATPase, prokaryotes and chloroplasts (M00157)
CAM (Crassulacean acid metabolism), dark (M00168)
Glycogen biosynthesis, glucose-1P => glycogen/starch (M00854)
Gibberellin A4/A1 biosynthesis, plants, GA12/GA53 => GA4/GA1 (M00928)
UDP-GlcA/GalA biosynthesis, UDP-Glc => UDP-GlcA => UDP-GalA (M00999)
UDP-L-Rha biosynthesis, UDP-Glc => UDP-L-Rha (M01021)
GDP-Man biosynthesis, Man => GDP-Man (M01015)
